One subsystem of Path2Models BMID000000140738, a genome-scale metabolic model of Yersinia pestis A1122: 7 reactions and 8 genes.
The model assigns no subsystems; reactions are grouped by the KEGG pathway of their KEGG reaction, so a group may be only a fragment of its pathway. Arrows are two-way because the pipeline did not curate directions.

1. L-Glutamine amidohydrolase, EC 1.4.1.13, 1.4.7.1, 3.5.1.2, 3.5.1.38, 4.3.3.6, 6.3.5.4, 6.3.5.5
   H2O + L-glutamine zwitterion ⇌ NH4(+) + L-glutamate  (intracellular)
   Genes: A1122_00255 or A1122_05030
   KEGG R00256

2. L-Glutamate:NADP+ oxidoreductase (deaminating), EC 1.4.1.13, 1.4.1.2, 1.4.1.3, 1.4.1.4
   H2O + NADP(+) + L-glutamate ⇌ H(+) + NH4(+) + 2-oxoglutarate + NADPH  (intracellular)
   Genes: A1122_05960 or A1122_08105 or A1122_08110
   KEGG R00248

3. L-glutamate:NAD+ oxidoreductase (deaminating), EC 1.4.1.2, 1.4.1.3, 1.4.1.4
   H2O + NAD(+) + L-glutamate ⇌ H(+) + NADH(2-) + NH4(+) + 2-oxoglutarate  (intracellular)
   Genes: A1122_05960 or A1122_08105 or A1122_08110
   KEGG R00243

4. D-Glutamine amidohydrolase, EC 3.5.1.2, 3.5.1.35, 3.5.1.38
   NH4(+) + D-glutamate ⇌ D-glutamine + H2O  (intracellular)
   Genes: A1122_00255
   KEGG R01579

5. glutamate racemase, EC 5.1.1.3
   L-glutamate ⇌ D-glutamate  (intracellular)
   Genes: A1122_06270
   KEGG R00260

6. UDP-N-acetylmuramoyl-L-alanine:D-glutamate ligase(ADP-forming), EC 6.3.2.9
   H(+) + ADP + phosphate + UDP-N-acetylmuramoyl-L-alanyl-D-glutamate(4-) ⇌ UDP-N-acetylmuramoyl-L-alaninate(3-) + ATP + D-glutamate  (intracellular)
   Genes: A1122_02315
   KEGG R02783

7. UDP-N-acetylmuramate:L-alanine ligase (ADP-forming), EC 6.3.2.8
   H(+) + UDP-N-acetylmuramoyl-L-alaninate(3-) + ADP + phosphate ⇌ ATP + L-alanine zwitterion + UDP-N-acetyl-alpha-D-muramate  (intracellular)
   Genes: A1122_02300
   KEGG R03193

Genes: A1122_05960, A1122_08105, A1122_08110, A1122_00255, A1122_05030, A1122_02300, A1122_02315, A1122_06270

Subsystem: D-Glutamine and D-glutamate metabolism